Pathway: Sulfur relay system - Altererythrobacter sp. BO-6
KEGG pathway alh04122
Organism: Altererythrobacter sp. BO-6 (Prokaryotes > Bacteria > Alphaproteobacteria > Altererythrobacter)
The steps and any description are KEGG's general ones. This genome's genes are matched to them by orthology.
Class: Genetic Information Processing > Folding, sorting and degradation

[Interactions and regulation (reference wiring, genes placed by orthology)]
- G6N82_03970 [iscS] activates G6N82_12825 [TST].
- G6N82_03390 [moaD] binds G6N82_06660 [moeB].
- G6N82_03390 [moaD] activates G6N82_03385 [MOCS2B].
- G6N82_03970 [iscS] activates G6N82_06660 [moeB].

[Genes]
- G6N82_03970: cysteine desulfurase [K04487; EC 2.8.1.7]
- G6N82_12825: sulfurtransferase [K01011; EC 2.8.1.1, 2.8.1.2]
- mnmA (G6N82_09145): tRNA 2-thiouridine(34) synthase MnmA [K00566; EC 2.8.1.13]
- G6N82_03385: molybdenum cofactor biosynthesis protein MoaE [K03635; EC 2.8.1.12]
- moaA (G6N82_03395): GTP 3',8-cyclase MoaA [K03639; EC 4.1.99.22]
- G6N82_03390: MoaD/ThiS family protein [K03636]
- G6N82_06660: HesA/MoeB/ThiF family protein [K21029; EC 2.7.7.80]
- moaC (G6N82_00715): cyclic pyranopterin monophosphate synthase MoaC [K03637; EC 4.6.1.17]
- moaB (G6N82_00375): molybdenum cofactor biosynthesis protein B [K03638; EC 2.7.7.75]
